One subsystem of Path2Models BMID000000140810, a genome-scale metabolic model of Vibrio cholerae O1 str. 2010EL-1786: 19 reactions and 20 genes.
The model assigns no subsystems; reactions are grouped by the KEGG pathway of their KEGG reaction, so a group may be only a fragment of its pathway. Arrows are two-way because the pipeline did not curate directions.

1. alpha-D-Glucose 6-phosphate ketol-isomerase, EC 5.3.1.9
   beta-D-fructofuranose 6-phosphate(2-) ⇌ alpha-D-glucose 6-phosphate(2-)  (intracellular)
   Genes: Vch1786_I2677
   KEGG R02740

2. alpha-D-Glucose 1-phosphate 1,6-phosphomutase, EC 5.4.2.10, 5.4.2.2, 5.4.2.5, 5.4.2.6, 5.4.2.8
   alpha-D-glucose 6-phosphate(2-) ⇌ alpha-D-glucose 1-phosphate(2-)  (intracellular)
   Genes: Vch1786_I1588
   KEGG R00959

3. UTP:alpha-D-glucose-1-phosphate uridylyltransferase, EC 2.7.7.9
   H(+) + diphosphate(3-) + UDP-D-glucose(2-) ⇌ H(+) + UTP (3-) + alpha-D-glucose 1-phosphate(2-)  (intracellular)
   Genes: Vch1786_I2705
   KEGG R00289

4. UDP-glucose glucophosphohydrolase, EC 3.6.1.45, 3.6.1.8, 3.6.1.9
   H2O + UDP-D-glucose(2-) ⇌ 2 H(+) + UMP(2-) + alpha-D-glucose 1-phosphate(2-)  (intracellular)
   Genes: Vch1786_I1942
   KEGG R00287

5. ATP:alpha-D-glucose-1-phosphate adenylyltransferase, EC 2.7.7.27
   H(+) + ATP + alpha-D-glucose 1-phosphate(2-) ⇌ diphosphate(3-) + ADP-D-glucose  (intracellular)
   Genes: Vch1786_I1226 or Vch1786_II0383
   KEGG R00948

6. ADP-glucose:1,4-alpha-D-glucan 4-alpha-D-glucosyltransferase, EC 2.4.1.21
   linear maltodextrin + ADP ⇌ ADP-D-glucose + linear maltodextrin  (intracellular)
   Genes: Vch1786_I1225
   KEGG R02421, R06049

7. 1,4-alpha-D-Glucan:1,4-alpha-D-glucan 6-alpha-D-(1,4-alpha-D-glucano)-transferase, EC 2.4.1.18
   linear maltodextrin ⇌ starch  (intracellular)
   Genes: Vch1786_II0812
   KEGG R02110, R06186

8. 1,4-alpha-D-Glucan glucanohydrolase, EC 3.2.1.1
   starch ⇌ starch + H2O  (intracellular)
   Genes: Vch1786_II0549 or Vch1786_II1041
   KEGG R02108, R06209

9. 1,4-alpha-D-Glucan:orthophosphate alpha-D-glucosyltransferase, EC 2.4.1.1
   linear maltodextrin + alpha-D-glucose 1-phosphate(2-) ⇌ starch + phosphate  (intracellular)
   Genes: Vch1786_II0810
   KEGG R02111, R06185

10. R09995
   alpha,alpha-trehalose ⇌ starch  (intracellular)
   Genes: Vch1786_II0716
   KEGG R09995

11. 1,4-alpha-D-Glucan:1,4-alpha-D-glucan 4-alpha-D-glycosyltransferase, EC 2.4.1.25
   maltose ⇌ D-glucopyranose + linear maltodextrin  (intracellular)
   Genes: Vch1786_II0811
   KEGG R05196, R06069

12. alpha,alpha-Trehalose-6-phosphate phosphoglucohydrolase, EC 3.2.1.122, 3.2.1.93
   H2O + alpha,alpha-trehalose 6-phosphate(2-) ⇌ D-glucopyranose + beta-D-glucose 6-phosphate(2-)  (intracellular)
   Genes: Vch1786_I0417
   KEGG R00837, R06113

13. Sucrose 6-phosphate fructohydrolase, EC 3.2.1.26, 3.2.1.-
   H2O + Sucrose 6-phosphate ⇌ beta-D-fructofuranose + alpha-D-glucose 6-phosphate(2-)  (intracellular)
   Genes: Vch1786_II0339
   KEGG R03921

14. ATP:D-fructose 6-phosphotransferase, EC 2.7.1.1, 2.7.1.4
   H(+) + ADP + beta-D-fructofuranose 6-phosphate(2-) ⇌ beta-D-fructofuranose + ATP  (intracellular)
   Genes: Vch1786_I2553 or Vch1786_II0340
   KEGG R00760, R00867

15. sucrose alpha-glucohydrolase, EC 3.2.1.20, 3.2.1.21, 3.2.1.22, 3.2.1.26, 3.2.1.48
   sucrose + H2O ⇌ beta-D-fructofuranose + alpha-D-glucose  (intracellular)
   Genes: Vch1786_II0339
   KEGG R00802, R06088

16. maltose glucohydrolase, EC 3.2.1.20
   maltose + H2O ⇌ 2 alpha-D-glucose  (intracellular)
   Genes: Vch1786_II0811
   KEGG R00028, R06084

17. UDP-glucose:NAD+ 6-oxidoreductase, EC 1.1.1.22
   H2O + UDP-D-glucose(2-) + 2 NAD(+) ⇌ 3 H(+) + 2 NADH(2-) + UDP-alpha-D-glucuronate(3-)  (intracellular)
   Genes: Vch1786_II0470
   KEGG R00286

18. R02780, EC 2.7.1.69
   2 H(+) + alpha,alpha-trehalose 6-phosphate(2-) + Protein histidine ⇌ alpha,alpha-trehalose + Protein N(pi)-phospho-L-histidine  (intracellular)
   Genes: Vch1786_I0416 or Vch1786_I0468
   KEGG R02780, R06229

19. Protein-N(pai)-phosphohistidine:sugar N(pai)-phosphotransferase, EC 2.7.1.69
   2 H(+) + maltose 6'-phosphate(2-) + Protein histidine ⇌ maltose + Protein N(pi)-phospho-L-histidine  (intracellular)
   Genes: Vch1786_I0468
   KEGG R04111, R06236

Subsystem: Starch and sucrose metabolism